# Selenocompound metabolism - Clavibacter michiganensis subsp. insidiosus
KEGG pathway cmh00450
Organism: Clavibacter michiganensis subsp. insidiosus (Prokaryotes > Bacteria > Actinomycetota > Clavibacter)
Genes are placed on KEGG's reference pathway by orthology. The organism may not use every step.
Class: Metabolism > Metabolism of other amino acids

## Reactions
* L-Selenocysteine => L-Alanine + Hydrogen selenide. L-Selenocysteine + Reduced acceptor <=> Hydrogen selenide + L-Alanine + Acceptor (R03599, EC 4.4.1.16). Catalysed by cysteine desulfurase / selenocysteine lyase: VO01_10225.
* L-Selenocysteine => L-Selenocystathionine. O-Phosphorylhomoserine + L-Selenocysteine <=> L-Selenocystathionine + Orthophosphate (R04944, EC 2.5.1.48). Catalysed by cystathionine gamma-synthase: VO01_11955.
* L-Selenocystathionine => Selenohomocysteine. L-Selenocystathionine + H2O <=> Selenohomocysteine + Ammonia + Pyruvate (R04941, EC 4.4.1.13). Catalysed by cysteine-S-conjugate beta-lyase: VO01_00725.
* Selenohomocysteine => L-Selenomethionine. Selenohomocysteine + 5-Methyltetrahydropteroyltri-L-glutamate <=> L-Selenomethionine + Tetrahydropteroyltri-L-glutamate (R09365, EC 2.1.1.14). Catalysed by 5-methyltetrahydropteroyltriglutamate--homocysteine methyltransferase: VO01_00730, VO01_09515.
* L-Selenomethionine => Selenomethionyl-tRNA(Met). ATP + L-Selenomethionine + tRNA(Met) <=> AMP + Diphosphate + Selenomethionyl-tRNA(Met) (R04773, EC 6.1.1.10). Catalysed by methionyl-tRNA synthetase: VO01_03415, VO01_11000.
* L-Selenocysteine => L-Selenocystathionine. O-Succinyl-L-homoserine + L-Selenocysteine <=> L-Selenocystathionine + Succinate (R04946, EC 2.5.1.48). Catalysed by cystathionine gamma-synthase: VO01_11955.
* Selenate => Selenite. Selenite + H2O + Ferricytochrome c <=> Selenate + Ferrocytochrome c (R07229, EC 1.97.1.9). Catalysed by putative selenate reductase molybdopterin-binding subunit: VO01_08850.
* Selenite => Hydrogen selenide. Hydrogen selenide + 3 NADP+ + 3 H2O <=> Selenite + 3 NADPH + 5 H+ (R03596, EC 1.8.1.9). Catalysed by thioredoxin reductase (NADPH): VO01_15290.
* Methylselenic acid => Methaneselenol. 2 NADPH + 2 H+ + Methylselenic acid <=> 2 NADP+ + 2 H2O + Methaneselenol (R09372, EC 1.8.1.9). Catalysed by thioredoxin reductase (NADPH): VO01_15290.
